PENTOSE PHOSPHATE PATHWAY in an organism or community that the file does not name
Subsystem of reduced_model_S8 (LewisLabUCSD/iCHO3K), a genome-scale metabolic model of an organism or community that the file does not name. It holds 35 reactions and 32 genes.

1. 5-dehydro-D-gluconate reductase (5DGLCNR), EC 1.1.1, 1.1.1.69
   NADP+ + d-gluconate <=> H+ + NADPH + 5-dehydro-d-gluconate  (cytosol)

2. GapFill-R01738
   NAD+ + d-gluconate <=> H+ + NADH + 5-dehydro-d-gluconate  (cytosol)
   Genes: Akr1b1 or Akr1b8

3. arabinose reductase (ARABR), EC 1.1.1.2, 1.1.1.21
   H+ + NADPH + l-arabinose => NADP+ + l arabinitol c5h12o5  (cytosol)
   Genes: Akr1b8 or Akr1b1 or LOC100757262 or LOC100758120

4. L-arabinitol 4-dehydrogenase (ABTD), EC 1.1.1.12
   NAD+ + l arabinitol c5h12o5 <=> H+ + NADH + l-xylulose  (cytosol)

5. xylulose reductase (XYLUR), EC 1.1.1.10
   H+ + NADPH + l-xylulose <=> NADP+ + xylitol c5h12o5  (cytosol)
   Genes: Dcxr

6. Xylitol:NADP+ Oxidoreductase (HMR_4592)
   H+ + NADPH + aldehydo-d-xylose <=> NADP+ + xylitol c5h12o5  (cytosol)
   Genes: Akr1b1 or Akr1b8 or LOC100757262 or LOC100758120

7. xylitol dehydrogenase (D-xyulose-forming) (XYLTD_Dr)
   NAD+ + xylitol c5h12o5 <=> H+ + NADH + d-xylulose  (cytosol)

8. Gluconokinase (BiGGRxn39)
   atp c10h12n5o13p3 [cytosol] + d-gluconate [cytosol] <=> H+ [cytosol] + adp c10h12n5o10p2 [cytosol] + 6-phospho-d-gluconate [endoplasmic reticulum]
   Genes: Idnk or LOC103158792

9. phosphogluconate dehydrogenase, endoplasmic reticulum (GNDer), EC 1.1.1.351, 1.1.1.44
   6-phospho-d-gluconate + NADP+ => co2 + NADPH + d-ribulose 5-phosphate(2-)  (endoplasmic reticulum)
   Genes: Pgd

10. D-Ribose-5-phosphate ketol-isomerase Pentose phosphate pathway EC:5.3.1.6 (r0249)
   alpha-d-ribose 5-phosphate <=> d-ribulose 5-phosphate(2-)  (endoplasmic reticulum)
   Genes: LOC100763768 or Rpia or LOC100774704

11. Deoxyribokinase (DRBK), EC 2.7.1.15
   atp c10h12n5o13p3 + deoxyribose c5h10o4 => H+ + adp c10h12n5o10p2 + 2-deoxy-d-ribose 5-phosphate  (cytosol)
   Genes: Rbks

12. deoxyribose-phosphate aldolase (DRPA), EC 4.1.2.4
   2-deoxy-d-ribose 5-phosphate => acetaldehyde + glyceraldehyde 3-phosphate  (cytosol)
   Genes: Dera

13. transaldolase (TALA), EC 2.2.1.2
   glyceraldehyde 3-phosphate + sedoheptulose 7-phosphate <=> d-fructose 6-phosphate + d-erythrose 4-phosphate  (cytosol)
   Genes: Taldo1 or LOC100773203

14. transketolase (TKT2), EC 2.2.1.1
   d-xylulose 5-phosphate(2-) + d-erythrose 4-phosphate <=> d-fructose 6-phosphate + glyceraldehyde 3-phosphate  (cytosol)
   Genes: Tktl1 or Tkt or Tktl2

15. transketolase (TKT1), EC 2.2.1.1
   alpha-d-ribose 5-phosphate + d-xylulose 5-phosphate(2-) <=> glyceraldehyde 3-phosphate + sedoheptulose 7-phosphate  (cytosol)
   Genes: Tktl1 or Tkt or Tktl2

16. 2-Deoxy-D-ribose 1-phosphate 1,5-phosphomutase Pentose phosphate pathway EC:5.4.2.7 (r0570)
   2-deoxy-d-ribose 1-phosphate <=> 2-deoxy-d-ribose 5-phosphate  (cytosol)
   Genes: Pgm2

17. glucose-6-phosphate dehydrogenase, endoplasmic reticulum (G6PDH1rer)
   d-glucose 6-phosphate + NAD+ <=> H+ + 6-phospho-d-glucono-1,5-lactone + NADH  (endoplasmic reticulum)
   Genes: H6pd or G6pd

18. glucose 6-phosphate dehydrogenase, endoplasmic reticulum (G6PDH2rer)
   d-glucose 6-phosphate + NADP+ <=> H+ + 6-phospho-d-glucono-1,5-lactone + NADPH  (endoplasmic reticulum)
   Genes: H6pd or G6pd

19. 6-phosphogluconolactonase, endoplasmic reticulum (PGLer), EC 3.1.1.31
   h2o + 6-phospho-d-glucono-1,5-lactone => H+ + 6-phospho-d-gluconate  (endoplasmic reticulum)
   Genes: H6pd

20. Glucose 6-Phosphate Dehydrogenase (G6PDH2r), EC 1.1.1.363, 1.1.1.49
   3 NADP+ + 3 d-glucose 6-phosphate => 3 H+ + 3 NADPH + 3 6-phospho-d-glucono-1,5-lactone  (cytosol)
   Genes: G6pd

21. 6-phosphogluconolactonase (PGL), EC 3.1.1.31
   h2o + 6-phospho-d-glucono-1,5-lactone => H+ + 6-phospho-d-gluconate  (cytosol)
   Genes: Pgls

22. GAUGE-R10221
   NAD+ + 6-phospho-d-gluconate <=> NADH + co2 + d-ribulose 5-phosphate(2-)  (cytosol)
   Genes: Pgd

23. ribulose 5-phosphate 3-epimerase (RPE), EC 5.1.3.1
   d-ribulose 5-phosphate(2-) <=> d-xylulose 5-phosphate(2-)  (cytosol)
   Genes: Rpe

24. ribose-5-phosphate isomerase (RPI), EC 5.3.1.6
   alpha-d-ribose 5-phosphate <=> d-ribulose 5-phosphate(2-)  (cytosol)
   Genes: LOC100763768 or Rpia or LOC100774704

25. phosphogluconate dehydrogenase (GND), EC 1.1.1.351, 1.1.1.44
   NADP+ + 6-phospho-d-gluconate => co2 + NADPH + d-ribulose 5-phosphate(2-)  (cytosol)
   Genes: Pgd

26. L-gulonate 3-dehydrogenase (GULN3D), EC 1.1.1.45
   NAD+ + l-gulonate <=> H+ + NADH + 3-dehydro-l-gulonate  (cytosol)
   Genes: Cryl1

27. dehydro-L-gulonate decarboxylase (DGULND), EC 4.1.1.34
   H+ + 3-dehydro-l-gulonate => co2 + l-xylulose  (cytosol)

28. gulonate dehydrogenase, endoplasmic reticulum (GULNDer), EC 1.1.1.19, 1.1.1.2
   H+ + NADPH + d-glucuronate <=> NADP+ + l-gulonate  (endoplasmic reticulum)
   Genes: Akr1a1

29. phosphopentomutase (PPM), EC 5.4.2, 5.4.2.2, 5.4.2.7
   alpha-d-ribose 1-phosphate <=> alpha-d-ribose 5-phosphate  (cytosol)
   Genes: Pgm1 or Pgm2

30. phosphoribosylpyrophosphate synthetase (PRPPS), EC 2.7.6.1
   atp c10h12n5o13p3 + alpha-d-ribose 5-phosphate <=> amp c10h12n5o7p + H+ + 5-phospho-alpha-d-ribose 1-diphosphate  (cytosol)
   Genes: Prps2 or LOC100759137 or Prps1 or LOC100762070

31. Ribitol:NAD+ 2-oxidoreductase Pentose and glucuronate interconversions EC:1.1.1.56 (r0796), EC 1.1.1.21
   H+ + NADH + d-ribose <=> NAD+ + ribitol  (cytosol)

32. GapFill-R01895
   NAD+ + ribitol <=> H+ + NADH + d-ribulose  (cytosol)
   Genes: Sord

33. D-ribulokinase (RBK_D)
   atp c10h12n5o13p3 + d-ribulose => H+ + adp c10h12n5o10p2 + d-ribulose 5-phosphate(2-)  (cytosol)
   Genes: Fggy

34. ribokinase (RBK), EC 2.7.1.15
   atp c10h12n5o13p3 + d-ribose => H+ + adp c10h12n5o10p2 + alpha-d-ribose 5-phosphate  (cytosol)
   Genes: Rbks

35. Gluconokinase (RE0124C)
   atp c10h12n5o13p3 + d-gluconate => H+ + adp c10h12n5o10p2 + 6-phospho-d-gluconate  (cytosol)
   Genes: Idnk or LOC103158792